Caprolactam degradation in Parachlamydia acanthamoebae (strain UV7)
Subsystem of Path2Models BMID000000141806, a genome-scale metabolic model of Parachlamydia acanthamoebae (strain UV7). It holds 3 reactions and 2 genes.
The model assigns no subsystems; reactions are grouped by the KEGG pathway of their KEGG reaction, so a group may be only a fragment of its pathway. Arrows are two-way because the pipeline did not curate directions.

reaction | equation | compartment | EC | gene rule | PMID
(S)-3-hydroxyacyl-CoA:NAD+ oxidoreductase | H(+) + NADH(2-) + 3-oxoadipyl-CoA(5-) <=> 3-hydroxyadipyl-CoA + NAD(+) | intracellular | 1.1.1.157, 1.1.1.35 | PUV_07640 | -
(3S)-3-hydroxyacyl-CoA hydro-lyase | H2O + 2,3-didehydroadipoyl-CoA <=> 3-hydroxyadipyl-CoA | intracellular | 4.2.1.17 | PUV_07640 | -
epsilon-Caprolactone lactonohydrolase | H2O + hexano-6-lactone <=> H(+) + 6-hydroxyhexanoate | intracellular | 3.1.1.-, 3.1.1.17 | PUV_21480 | -